Fatty acid synthesis in an organism or community that the file does not name
Subsystem of LrGG_Model (egreen18/LrGG_GEM), a genome-scale metabolic model of an organism or community that the file does not name. It holds 14 reactions and 5 genes.
The model file names no subsystems; reactions are grouped by the subsystem or pathway that their identifiers have in BiGG, VMH, KEGG or MetaCyc, so a group may be only a fragment of its pathway.

reaction | equation | compartment | EC | gene rule | PMID
Fatty acid biosynthesis (n-C10:0) | 11 H+ + 8 Nicotinamide adenine dinucleotide phosphate - reduced + Acetoacetyl-ACP + 3 Malonyl-[acyl-carrier protein] -> 4 H2O + 8 Nicotinamide adenine dinucleotide phosphate + 3 CO2 + 3 Acyl carrier protein + Decanoyl-ACP (n-C10:0ACP) | cytosol | - | lcl_NC_013198_1_prot_WP_005684760_1_2067 | -
Fatty acid biosynthesis (n-C12:0) | 3 H+ + 2 Nicotinamide adenine dinucleotide phosphate - reduced + Malonyl-[acyl-carrier protein] + Decanoyl-ACP (n-C10:0ACP) -> H2O + 2 Nicotinamide adenine dinucleotide phosphate + CO2 + Acyl carrier protein + Dodecanoyl-ACP (n-C12:0ACP) | cytosol | - | lcl_NC_013198_1_prot_WP_005684760_1_2067 | -
Fatty acid biosynthesis (n-C14:0) | 3 H+ + 2 Nicotinamide adenine dinucleotide phosphate - reduced + Malonyl-[acyl-carrier protein] + Dodecanoyl-ACP (n-C12:0ACP) -> H2O + 2 Nicotinamide adenine dinucleotide phosphate + CO2 + Acyl carrier protein + Myristoyl-ACP (n-C14:0ACP) | cytosol | - | lcl_NC_013198_1_prot_WP_005684760_1_2067 | -
Fatty acid biosynthesis (n-C16:0) | 3 H+ + 2 Nicotinamide adenine dinucleotide phosphate - reduced + Malonyl-[acyl-carrier protein] + Myristoyl-ACP (n-C14:0ACP) -> H2O + 2 Nicotinamide adenine dinucleotide phosphate + CO2 + Acyl carrier protein + Palmitoyl-ACP (n-C16:0ACP) | cytosol | - | lcl_NC_013198_1_prot_WP_005684760_1_2067 | -
Fatty acid biosynthesis (n-C18:0) | 3 H+ + 2 Nicotinamide adenine dinucleotide phosphate - reduced + Malonyl-[acyl-carrier protein] + Palmitoyl-ACP (n-C16:0ACP) -> H2O + 2 Nicotinamide adenine dinucleotide phosphate + CO2 + Acyl carrier protein + Octadecanoyl-ACP (n-C18:0ACP) | cytosol | - | lcl_NC_013198_1_prot_WP_005684760_1_2067 | -
Fatty acid biosynthesis (n-C20:0) | 3 H+ + 2 Nicotinamide adenine dinucleotide phosphate - reduced + Malonyl-[acyl-carrier protein] + Octadecanoyl-ACP (n-C18:0ACP) -> H2O + 2 Nicotinamide adenine dinucleotide phosphate + CO2 + Acyl carrier protein + Eicosanoyl-ACP (n-C20:0) | cytosol | - | lcl_NC_013198_1_prot_WP_005684760_1_2067 | -
Fatty acid biosynthesis (n-C18:1) | 2 H+ + Nicotinamide adenine dinucleotide phosphate - reduced + Malonyl-[acyl-carrier protein] + Palmitoyl-ACP (n-C16:0ACP) -> H2O + Nicotinamide adenine dinucleotide phosphate + CO2 + Acyl carrier protein + Cis-octadec-11-enoyl-[acyl-carrier protein] (n-C18:1) | cytosol | - | lcl_NC_013198_1_prot_WP_005684760_1_2067 | -
KAS HP2 | 2 H+ + Nicotinamide adenine dinucleotide phosphate - reduced + Malonyl-[acyl-carrier protein] + Palmitoyl-ACP (n-C16:0ACP) -> Nicotinamide adenine dinucleotide phosphate + CO2 + Acyl carrier protein + (R)-3-Hydroxyoctadecanoyl-[acyl-carrier protein] | cytosol | - | lcl_NC_013198_1_prot_WP_005684760_1_2067 | -
Fatty acid biosynthesis (n-C16:1) | 2 H+ + Nicotinamide adenine dinucleotide phosphate - reduced + Malonyl-[acyl-carrier protein] + Myristoyl-ACP (n-C14:0ACP) -> H2O + Nicotinamide adenine dinucleotide phosphate + CO2 + Acyl carrier protein + Cis-hexadec-9-enoyl-[acyl-carrier protein] (n-C16:1) | cytosol | - | lcl_NC_013198_1_prot_WP_005684760_1_2067 | -
KAS HP | 2 H+ + Nicotinamide adenine dinucleotide phosphate - reduced + Malonyl-[acyl-carrier protein] + Myristoyl-ACP (n-C14:0ACP) -> Nicotinamide adenine dinucleotide phosphate + CO2 + Acyl carrier protein + R-3-hydroxypalmitoyl-[acyl-carrier protein] | cytosol | - | lcl_NC_013198_1_prot_WP_005684760_1_2067 | -
Fatty acid biosynthesis (n-C14:1) | 2 H+ + Nicotinamide adenine dinucleotide phosphate - reduced + Malonyl-[acyl-carrier protein] + Dodecanoyl-ACP (n-C12:0ACP) -> H2O + Nicotinamide adenine dinucleotide phosphate + CO2 + Acyl carrier protein + Cis-tetradec-7-enoyl-[acyl-carrier protein] (n-C14:1) | cytosol | - | lcl_NC_013198_1_prot_WP_005684760_1_2067 | -
B-ketoacyl synthetase (octadecanoate) | 23 H+ + 16 Nicotinamide adenine dinucleotide phosphate - reduced + 8 Malonyl-CoA + Acetyl-CoA -> 7 H2O + 9 Coenzyme A + 16 Nicotinamide adenine dinucleotide phosphate + Octadecanoate (n-C18:0) + 8 CO2 | cytosol | 2.3.1.41 | lcl_NC_013198_1_prot_WP_014569916_1_2071 or (lcl_NC_013198_1_prot_WP_005684760_1_2067 and lcl_NC_013198_1_prot_WP_014569915_1_2068 and lcl_NC_013198_1_prot_WP_014569916_1_2071 and lcl_NC_013198_1_prot_WP_087307810_1_2066) or (lcl_NC_013198_1_prot_WP_005684751_1_2073 and lcl_NC_013198_1_prot_WP_005684760_1_2067 and lcl_NC_013198_1_prot_WP_014569915_1_2068 and lcl_NC_013198_1_prot_WP_014569916_1_2071 and lcl_NC_013198_1_prot_WP_087307810_1_2066) | -
B-ketoacyl synthetase (n-C18:1) | 22 H+ + 15 Nicotinamide adenine dinucleotide phosphate - reduced + 8 Malonyl-CoA + Acetyl-CoA -> 7 H2O + 9 Coenzyme A + 15 Nicotinamide adenine dinucleotide phosphate + Octadecenoate (n-C18:1) + 8 CO2 | cytosol | - | lcl_NC_013198_1_prot_WP_014569916_1_2071 or (lcl_NC_013198_1_prot_WP_005684760_1_2067 and lcl_NC_013198_1_prot_WP_014569915_1_2068 and lcl_NC_013198_1_prot_WP_014569916_1_2071 and lcl_NC_013198_1_prot_WP_087307810_1_2066) or (lcl_NC_013198_1_prot_WP_005684751_1_2073 and lcl_NC_013198_1_prot_WP_005684760_1_2067 and lcl_NC_013198_1_prot_WP_014569915_1_2068 and lcl_NC_013198_1_prot_WP_014569916_1_2071 and lcl_NC_013198_1_prot_WP_087307810_1_2066) | -
B-ketoacyl synthetase (n-C16:1) | 19 H+ + 13 Nicotinamide adenine dinucleotide phosphate - reduced + 7 Malonyl-CoA + Acetyl-CoA -> 6 H2O + 8 Coenzyme A + 13 Nicotinamide adenine dinucleotide phosphate + Hexadecenoate (n-C16:1) + 7 CO2 | cytosol | - | lcl_NC_013198_1_prot_WP_014569916_1_2071 or (lcl_NC_013198_1_prot_WP_005684760_1_2067 and lcl_NC_013198_1_prot_WP_014569915_1_2068 and lcl_NC_013198_1_prot_WP_014569916_1_2071 and lcl_NC_013198_1_prot_WP_087307810_1_2066) or (lcl_NC_013198_1_prot_WP_005684751_1_2073 and lcl_NC_013198_1_prot_WP_005684760_1_2067 and lcl_NC_013198_1_prot_WP_014569915_1_2068 and lcl_NC_013198_1_prot_WP_014569916_1_2071 and lcl_NC_013198_1_prot_WP_087307810_1_2066) | -

Genes: lcl_NC_013198_1_prot_WP_005684760_1_2067, lcl_NC_013198_1_prot_WP_014569916_1_2071, lcl_NC_013198_1_prot_WP_014569915_1_2068, lcl_NC_013198_1_prot_WP_087307810_1_2066, lcl_NC_013198_1_prot_WP_005684751_1_2073